Pyruvate metabolism in an organism or community that the file does not name
Subsystem of Streptococcus_37 (cgj-tang/MAMBO_MCMC_run), a genome-scale metabolic model of an organism or community that the file does not name. It holds 9 reactions and 12 genes.
The model file names no subsystems; reactions are grouped by the subsystem or pathway that their identifiers have in BiGG, VMH, KEGG or MetaCyc, so a group may be only a fragment of its pathway.

- (R)-S-Lactoylglutathione ⇌ GSH + 2-Oxopropanal in the cytosol_0. S Lactoylglutathione methylglyoxal lyase isomerizing (EC 4.4.1.5), encoded by kb|g.3258.peg.879.
- H2O + NAD + L-Lactaldehyde ⇌ NADH + 2 H+ + L-Lactate in the cytosol_0. (S)-lactaldehyde:NAD+ oxidoreductase (EC 1.2.1.-, 1.2.1.21, 1.2.1.22), encoded by kb|g.3258.peg.1515.
- 2 Cytochrome c3+ + L-Lactate ⇌ Pyruvate + 2 H+ + 2 Cytochrome c2+ in the cytosol_0. (S)-Lactate:ferricytochrome-c 2-oxidoreductase (EC 1.1.2.3), encoded by (kb|g.3258.peg.1499) or (kb|g.3258.peg.208).
- Acetyl-CoA + Formate ⇌ CoA + Pyruvate in the cytosol_0. Acetyl-CoA:formate C-acetyltransferase (EC 2.3.1.54), encoded by (kb|g.3258.peg.535) or ((kb|g.3258.peg.881) or (kb|g.3258.peg.1691)).
- O2 + Phosphate + Pyruvate + 2 H+ → CO2 + H2O2 + Acetylphosphate in the cytosol_0. Pyruvate:oxygen 2-oxidoreductase (phosphorylating) (EC 1.2.3.3), encoded by kb|g.3258.peg.914.
- ATP + Phosphate + Pyruvate + H+ ⇌ PPi + AMP + Phosphoenolpyruvate in the cytosol_0. ATP:pyruvate,orthophosphate phosphotransferase (EC 2.7.9.1), encoded by kb|g.3258.peg.1359.
- Phosphate + Oxaloacetate + 2 H+ ⇌ H2O + CO2 + Phosphoenolpyruvate in the cytosol_0. Orthophosphate:oxaloacetate carboxyl-lyase (phosphorylating) (EC 4.1.1.31), encoded by kb|g.3258.peg.1793.
- H2O + (R)-S-Lactoylglutathione → GSH + H+ + D-Lactate in the cytosol_0. S-(2-Hydroxyacyl)glutathione hydrolase (EC 3.1.2.6), encoded by kb|g.3258.peg.1774.
- NAD + L-Malate → NADH + CO2 + Pyruvate in the cytosol_0. (S)-Malate:NADP+ oxidoreductase(oxaloacetate-decarboxylating) (EC 1.1.1.38, 1.1.1.39), encoded by kb|g.3258.peg.934.